One subsystem of AGORA2 Salmonella enterica subsp enterica serovar Hartford str 06 0676, a genome-scale metabolic model of Salmonella enterica subsp enterica serovar Hartford str 06 0676, version 2.01: 4 reactions and 9 genes.

1. Retinol Dehydrogenase (All-Trans), EC 1.1.1.1, 1.1.1.105
   NAD+ + All-trans-Retinol ⇌ H+ + NADH + All-trans-Retinal  (cytosol)
   Genes: WP_000152562.1 or WP_000645183.1 or B387_RS0118770 or B387_RS0118220 or WP_000864924.1 or B387_RS0104210
   Rhea 21287; KEGG R02124; MetaNetX MNXR103439

2. Retinol Isomerase (11-Cis), EC 5.2.1.7
   All-trans-Retinol ⇌ 11-cis-retinol  (cytosol)
   Genes: WP_001216335.1
   MetaNetX MNXR104002

3. Long-Chain-Alcohol O-Fatty-Acyltransferase, EC 2.3.1.75, 2.3.1.76, 2.3.1.135
   Palmitoyl-CoA (n-C16:0CoA) + 11-cis-retinol ⇌ 11-Cis-Retinyl-Palmitate + CoA  (cytosol)
   Genes: WP_000086692.1 or B387_RS0106320
   KEGG R08381

4. Acyl-CoA:retinol O-acyltransferase
   Acyl coenzyme A + All-trans-Retinol ⇌ Retinyl Ester + CoA + H+  (cytosol)
   Genes: WP_000086692.1 or B387_RS0106320

Genes: WP_000086692.1, B387_RS0106320, WP_000152562.1, WP_000645183.1, B387_RS0118770, B387_RS0118220, WP_000864924.1, B387_RS0104210, WP_001216335.1

Subsystem: Vitamin A metabolism